Glycerolipid metabolism in Lacticaseibacillus paracasei subsp. paracasei Lpp17
Subsystem of Lactobacillus paracasei subsp. paracasei Lpp17 (Tjmoutinho/Lactobacillus), a genome-scale metabolic model of Lacticaseibacillus paracasei subsp. paracasei Lpp17. It holds 3 reactions and 5 genes.
The model file names no subsystems; reactions are grouped by the subsystem or pathway that their identifiers have in BiGG, VMH, KEGG or MetaCyc, so a group may be only a fragment of its pathway.

reaction | equation | compartment | EC | gene rule | PMID
glycerol:NAD+ 2-oxidoreductase | NAD + Glycerol <-> NADH + H+ + Glycerone | cytosol | 1.1.1.6 | 1256220_._3_._peg_._2395 or 1256220_._3_._peg_._2395 | -
ATP:glycerol 3-phosphotransferase | ATP + Glycerol <-> ADP + H+ + Glycerol-3-phosphate | cytosol | 2.7.1.30 | 1256220_._3_._peg_._2663 or 1256220_._3_._peg_._386 | -
Glycerol:NAD+ oxidoreductase | NAD + Glycerol <-> NADH + H+ + D-Glyceraldehyde | cytosol | 1.1.1.-, 1.1.1.1, 1.1.1.21 | 1256220_._3_._peg_._1168 or 1256220_._3_._peg_._2552 | -

Genes: 1256220_._3_._peg_._2395, 1256220_._3_._peg_._2663, 1256220_._3_._peg_._386, 1256220_._3_._peg_._1168, 1256220_._3_._peg_._2552